One subsystem of Path2Models BMID000000140587, a genome-scale metabolic model of Staphylococcus haemolyticus (strain JCSC1435): 20 reactions and 32 genes.
The model assigns no subsystems; reactions are grouped by the KEGG pathway of their KEGG reaction, so a group may be only a fragment of its pathway. Arrows are two-way because the pipeline did not curate directions.

- H(+) + 2 pyruvate <-> CO(2) + 2-acetyllactate in the intracellular. pyruvate:pyruvate acetaldehydetransferase (decarboxylating) (EC 2.2.1.6, 4.1.3.18), encoded by SH0461 or SH0978 or SH0979 or MetaCyc_GJX7_994_MONOMER or MetaCyc_GJX7_995_MONOMER or MetaCyc_GJX7_463_MONOMER. KEGG R00006, R00226.
- H(+) + 2-acetyllactate + NADPH <-> NADP(+) + 2,3-dihydroxy-3-methylbutanoate in the intracellular. 2,3-Dihydroxy-3-methylbutanoate:NADP+ oxidoreductase (isomerizing) (EC 1.1.1.86), encoded by SH0977 or MetaCyc_GJX7_993_MONOMER. KEGG R03051, R04439.
- 2,3-dihydroxy-3-methylbutanoate <-> H2O + 3-methyl-2-oxobutanoate in the intracellular. 2,3-Dihydroxy-3-methylbutanoate hydro-lyase (EC 4.2.1.9), encoded by SH0980 or MetaCyc_GJX7_996_MONOMER. KEGG R01209, R04441.
- 3-methyl-2-oxobutanoate + L-glutamate <-> L-valine zwitterion + 2-oxoglutarate in the intracellular. L-Valine:2-oxoglutarate aminotransferase (EC 2.6.1.42, 2.6.1.6), encoded by SH2449 or MetaCyc_GJX7_2507_MONOMER. KEGG R01214.
- (6R)-5,10-methylenetetrahydrofolate + H2O + 3-methyl-2-oxobutanoate <-> (6S)-5,6,7,8-tetrahydrofolate + 2-dehydropantoate in the intracellular. 5,10-Methylenetetrahydrofolate:3-methyl-2-oxobutanoate hydroxymethyltransferase (EC 2.1.2.11), encoded by SH0181 or MetaCyc_GJX7_183_MONOMER. KEGG R01226.
- H(+) + NADPH + 2-dehydropantoate <-> NADP(+) + (R)-pantoate in the intracellular. (R)-Pantoate:NADP+ 2-oxidoreductase (EC 1.1.1.169), encoded by SH0180 or SH0615 or MetaCyc_GJX7_182_MONOMER or MetaCyc_GJX7_617_MONOMER. KEGG R02472.
- H(+) + diphosphate(3-) + AMP + (R)-pantothenate <-> beta-alanine zwitterion + ATP + (R)-pantoate in the intracellular. (R)-Pantoate:beta-alanine ligase (AMP-forming) (EC 6.3.2.1), encoded by SH0182 or MetaCyc_GJX7_184_MONOMER. KEGG R02473.
- H(+) + L-aspartate(1-) <-> CO(2) + beta-alanine zwitterion in the intracellular. L-aspartate 1-carboxy-lyase (beta-alanine-forming) (EC 4.1.1.11, 4.1.1.15), encoded by SH0183 or MetaCyc_GJX7_185_MONOMER. KEGG R00489.
- H2O + (R)-pantothenate <-> beta-alanine zwitterion + (R)-pantoate in the intracellular. Pantothenate amidohydrolase (EC 3.5.1.22), encoded by SH0182. KEGG R02474.
- H(+) + N-[(R)-4-phosphonatopantothenoyl]-L-cysteinate <-> CO(2) + D-pantetheine 4'-phosphate in the intracellular. N-[(R)-4'-Phosphopantothenoyl]-L-cysteine carboxy-lyase (EC 4.1.1.36), encoded by SH1703 or MetaCyc_GJX7_1757_MONOMER. KEGG R03269.
- H(+) + D-pantetheine 4'-phosphate + ADP <-> pantetheine + ATP in the intracellular. ATP:pantothenate 4'-phosphotransferase (EC 2.7.1.33, 2.7.1.34), encoded by SH0905. KEGG R02971.
- H(+) + ATP + D-pantetheine 4'-phosphate <-> diphosphate(3-) + 3'-dephospho-CoA(2-) in the intracellular. ATP:pantetheine-4'-phosphate adenylyltransferase (EC 2.7.7.3), encoded by SH1828 or MetaCyc_GJX7_1883_MONOMER. KEGG R03035.
- H(+) + CoA + ADP <-> ATP + 3'-dephospho-CoA(2-) in the intracellular. ATP:dephospho-CoA 3'-phosphotransferase (EC 2.7.1.24), encoded by SH1236 or MetaCyc_GJX7_1290_MONOMER. KEGG R00130.
- H2O + 3'-dephospho-CoA(2-) <-> 2 H(+) + AMP + D-pantetheine 4'-phosphate in the intracellular. Dephospho-CoA nucleotidohydrolase (EC 3.6.1.9), encoded by SH1828. KEGG R03036.
- H2O + holo-[acyl-carrier protein] <-> apo-[acyl-carrier protein] + D-pantetheine 4'-phosphate in the intracellular. [Acyl-carrier-protein] 4'-pantetheine-phosphohydrolase (EC 3.1.4.14), no gene assigned. KEGG R01623.
- CoA + apo-[acyl-carrier protein] <-> adenosine 3',5'-bisphosphate + holo-[acyl-carrier protein] in the intracellular. CoA:apo-[acyl-carrier-protein] pantetheinephosphotransferase (EC 2.7.8.-, 2.7.8.7), encoded by SH0960 or MetaCyc_GJX7_971_MONOMER. KEGG R01625.
- H(+) + diphosphate(3-) + AMP + N-[(R)-4-phosphonatopantothenoyl]-L-cysteinate <-> ATP + (R)-4'-phosphopantothenate + L-cysteine zwitterion in the intracellular. (R)-4'-Phosphopantothenate:L-cysteine ligase (EC 6.3.2.5), encoded by SH1703. KEGG R04230.
- (R)-4'-phosphopantothenate + L-cysteine zwitterion + CTP(3-) <-> H(+) + diphosphate(3-) + CMP + N-[(R)-4-phosphonatopantothenoyl]-L-cysteinate in the intracellular. (R)-4'-Phosphopantothenate:L-cysteine ligase (EC 6.3.2.5), encoded by SH1703 or MetaCyc_GJX7_1757_MONOMER. KEGG R04231.
- H(+) + N-[(R)-4-phosphonatopantothenoyl]-L-cysteinate + ADP <-> ATP + N-[(R)-pantothenoyl]-L-cysteinate in the intracellular. ATP:pantothenate 4'-phosphotransferase (EC 2.7.1.33), encoded by SH0905. KEGG R04391.
- H(+) + (R)-4'-phosphopantothenate + ADP <-> ATP + (R)-pantothenate in the intracellular. ATP:pantothenate 4'-phosphotransferase (EC 2.7.1.33), encoded by SH0905 or MetaCyc_GJX7_916_MONOMER. KEGG R03018.

Genes: SH2449, MetaCyc_GJX7_2507_MONOMER, SH0980, MetaCyc_GJX7_996_MONOMER, SH0461, SH0978, SH0979, MetaCyc_GJX7_994_MONOMER, MetaCyc_GJX7_995_MONOMER, MetaCyc_GJX7_463_MONOMER, SH0182, MetaCyc_GJX7_184_MONOMER, SH0183, MetaCyc_GJX7_185_MONOMER, SH1236, MetaCyc_GJX7_1290_MONOMER, SH0960, MetaCyc_GJX7_971_MONOMER, SH0905, SH1703, MetaCyc_GJX7_1757_MONOMER, MetaCyc_GJX7_916_MONOMER, SH0180, SH0615, MetaCyc_GJX7_182_MONOMER, MetaCyc_GJX7_617_MONOMER, SH0181, MetaCyc_GJX7_183_MONOMER, SH0977, MetaCyc_GJX7_993_MONOMER, SH1828, MetaCyc_GJX7_1883_MONOMER

Subsystem: Pantothenate and CoA biosynthesis